AGORA2 Acinetobacter baumannii ABNIH16: Reactions with no subsystem
Organism: Acinetobacter baumannii ABNIH16
19 reactions and 6 genes.

1. ATP synthase (four protons for one ATP), periplasmatic
   ADP [cytosol] + 4 H+ [periplasm] + phosphate [cytosol] -> ATP [cytosol] + H2O [cytosol] + 3 H+ [cytosol]

2. cytochrome oxidase bd (ubiquinol-8: 2 protons), periplasmatic
   2 H+ [cytosol] + 0.5 O2 [cytosol] + Ubiquinol-8 [cytosol] -> H2O [cytosol] + 2 H+ [periplasm] + Ubiquinone-8 [cytosol]

3. FMNH2-dependent monooxygenase, EC 1.14.14.5
   Reduced FMN + Isethionic acid + O2 -> FMN + glycolaldehyde + H2O + H+ + Sulfite  (cytosol)
   Genes: ABNIH16_RS31625
   MetaNetX MNXR82815

4. FMNH2-dependent monooxygenase (methanesulfonate), EC 1.14.14.34, 1.14.14.5, 1.14.14.
   Reduced FMN + methanesulfonate + O2 -> formaldehyde + FMN + H2O + H+ + Sulfite  (cytosol)
   Genes: ABNIH16_RS31625
   MetaNetX MNXR82816

5. FMNH2-dependent monooxygenase (ethanesulfonate)
   ethanesulfonate + Reduced FMN + O2 -> Acetaldehyde + FMN + H2O + H+ + Sulfite  (cytosol)
   Genes: ABNIH16_RS31625
   MetaNetX MNXR82817

6. FMNH2-dependent monooxygenase (butanesulfonate), EC 1.14.14.5
   butanesulfonate + Reduced FMN + O2 -> Butanal + FMN + H2O + H+ + Sulfite  (cytosol)
   Genes: ABNIH16_RS31625
   MetaNetX MNXR82818

7. FMN-dependent monooxygenase (hexanesulfonate)
   Reduced FMN + hexanesulfonate + O2 -> FMN + H2O + H+ + hexanal + Sulfite  (cytosol)
   Genes: ABNIH16_RS31625
   MetaNetX MNXR94327

8. FMNH2-dependent monooxygenase (sulfoacetate)
   Reduced FMN + O2 + sulfoacetate -> FMN + glyoxylate + H2O + H+ + Sulfite  (cytosol)
   Genes: ABNIH16_RS31625
   MetaNetX MNXR82820

9. ferredoxin oxidoreductase, EC 1.18.1.2
   Reduced ferredoxin + NADP+ <-> Oxidized ferredoxin + H+ + NADPH  (cytosol)
   Genes: ABNIH16_RS30625 or ABNIH16_RS24990
   MetaNetX MNXR2293

10. hydrogenase (ubiquinone-8: 2 protons), periplasmatic
   Hydrogen [cytosol] + 2 H+ [cytosol] + Ubiquinone-8 [cytosol] -> 2 H+ [periplasm] + Ubiquinol-8 [cytosol]

11. NADH dehydrogenase (ubiquinone-8 ), EC 1.6.5.3
   H+ + NADH + Ubiquinone-8 -> NAD+ + Ubiquinol-8  (cytosol)
   Genes: ABNIH16_RS23170
   MetaNetX MNXR83430

12. NADH dehydrogenase (ubiquinone-8 & 3.5 protons), periplasmatic
   4.5 H+ [cytosol] + NADH [cytosol] + Ubiquinone-8 [cytosol] -> 3.5 H+ [periplasm] + NAD+ [cytosol] + Ubiquinol-8 [cytosol]

13. NADH dehydrogenase (demethylmenaquinone-8 & 0 protons), EC 1.6.5.3
   2-Demethylmenaquinone 8 + H+ + NADH -> 2-Demethylmenaquinol 8 + NAD+  (cytosol)
   Genes: ABNIH16_RS23170
   MetaNetX MNXR26765

14. nitrite Reductase (NADH), EC 1.7.1.15
   5 H+ + 3 NADH + Nitrite -> 2 H2O + 3 NAD+ + Ammonium  (cytosol)
   Genes: 1094480.3.1692_49.peg or 1094480.3.1693_49.peg
   MetaNetX MNXR83471

15. Nitrite reductase (NADP), EC 1.7.1.4
   5 H+ + 3 NADPH + Nitrite -> 2 H2O + 3 NADP+ + Ammonium  (cytosol)
   Genes: 1094480.3.1692_49.peg or 1094480.3.1693_49.peg
   MetaNetX MNXR83472

16. Cytochrome oxidase, proton pump (Menaquinol), periplasmatic
   4 H+ [cytosol] + Menaquinol 8 [cytosol] + 0.5 O2 [cytosol] -> H2O [cytosol] + 4 H+ [periplasm] + Menaquinone 8 [cytosol]

17. NADH dehydrogenase (menaquinone-8 & 0 protons), EC 1.6.5.3
   H+ + Menaquinone 8 + NADH -> Menaquinol 8 + NAD+  (cytosol)
   Genes: ABNIH16_RS23170
   MetaNetX MNXR83428

18. cytochrome oxidase bd (menaquinol-8: 2 protons), periplasmatic
   2 H+ [cytosol] + Menaquinol 8 [cytosol] + 0.5 O2 [cytosol] -> H2O [cytosol] + 2 H+ [periplasm] + Menaquinone 8 [cytosol]

19. bio1
   0.0030965 10-Formyltetrahydrofolate + 0.0030965 2-Demethylmenaquinone 8 + 0.0030965 5-Methyltetrahydrofolate + 0.0030965 acyl carrier protein + 0.025011 Peptidoglycan polymer (n subunits) + 0.0030965 Adenosylcobalamin + 0.42793 L-alanine + 0.0030965 S-Adenosyl-L-methionine + 0.2467 L-arginine + 0.20083 L-asparagine + 0.20083 L-aspartate + 40.1102 ATP + 0.0030965 calcium(2+) + 0.0030965 Chloride + 0.010648 cardiolipin (tetraoctadecanoyl, n-C18:0) + 0.010648 cardiolipin (14-methyl-hexadecanoyl, anteiso-C17) + 0.010648 cardiolipin (15-methyl-hexadecanoyl, iso-C17) + 0.0030965 CoA + 0.0030965 Co2+ + 0.025011 core oligosaccharide lipid A + 0.084104 CTP + 0.0030965 Cu2+ + 0.076147 L-cysteine + 0.019483 dATP + 0.012562 dCTP + 0.012562 dGTP + DNA replication + 0.02504 dTDP-L-rhamnose + 0.019483 dTTP + 0.0030965 FAD + 0.0030965 Fe2+ + 0.0030965 Fe3+ + 0.21909 L-glutamine + 0.21909 L-glutamate + 0.50987 Glycine + 0.0030965 Reduced glutathione + 0.13541 GTP + 35.5403 H2O + 0.079264 L-histidine + 0.2418 L-isoleucine + 0.0030965 potassium + 0.02504 KDO(2)-lipid IV(A) with laurate + 0.37539 L-leucine + 0.28544 L-lysine + 0.1278 L-methionine + 0.0030965 magnesium + 0.0030965 Mn2+ + 0.0030965 Menaquinone 8 + 0.0030965 NAD+ + 0.0030965 NADP+ + 0.010648 phosphatidylethanolamine (dioctadecanoyl, n-C18:0) + 0.010648 Phosphatidylethanolamine (14-methyl-hexadecanoyl, anteiso-C17) + 0.010648 Phosphatidylethanolamine (15-methyl-hexadecanoyl, iso-C17) + 0.010648 Phosphatidylglycerol (dioctadecanoyl, n-C18:0) + 0.010648 Phosphatidylglycerol (14-methyl-hexadecanoyl, anteiso-C17) + 0.010648 Phosphatidylglycerol (15-methyl-hexadecanoyl, iso-C17) + 0.15452 L-phenylalanine + 0.0030965 Protoheme + 0.18435 L-proline + Protein biosynthesis + 0.0030965 Putrescine + 0.0030965 Pyridoxal 5-phosphate + 0.0030965 Ubiquinone-8 + 0.0030965 Riboflavin + RNA transcription + 0.17946 L-serine + 0.0030965 Siroheme + 0.0030965 sulfate + 0.0030965 Spermidine + 0.0030965 5,6,7,8-Tetrahydrofolate + 0.0030965 Thiamine diphosphate + 0.21107 L-threonine + 0.047202 L-tryptophan + 0.12068 L-tyrosine + 0.025011 Undecaprenyl diphosphate + 0.090832 UTP + 0.35223 L-valine + 0.0030965 Zinc -> 0.025011 Peptidoglycan polymer (n-1 subunits) + 40 ADP + 0.0030965 apoprotein + Produced biomass + 0.0030965 Cobinamide + 0.0030965 5,6-Dimethylbenzimidazole + 40 H+ + 39.9969 phosphate + 0.48461 Diphosphate  (cytosol)

Genes: ABNIH16_RS31625, ABNIH16_RS30625, ABNIH16_RS24990, ABNIH16_RS23170, 1094480.3.1692_49.peg, 1094480.3.1693_49.peg